Bacterial secretion system - Vibrio sp. VB16
KEGG pathway viv03070
Organism: Vibrio sp. VB16 (Prokaryotes > Bacteria > other Gammaproteobacteria > Vibrio)
Derived from the reference map by orthology, which does not show that the pathway is active here.
Only part of this genome's gene assignments is listed here.
Class: Environmental Information Processing > Membrane transport

## Genes
* gspD (IUZ65_000590): general secretion pathway protein D [K02453]
* gspE (IUZ65_000595): general secretion pathway protein E [K02454; EC 7.4.2.8]
* gspG (IUZ65_000605): general secretion pathway protein G [K02456]
* secE (IUZ65_015835): preprotein translocase subunit SecE [K03073]
* secF (IUZ65_003080): preprotein translocase subunit SecF [K03074]
* secG (IUZ65_013465): preprotein translocase subunit SecG [K03075]
* secY (IUZ65_001490): preprotein translocase subunit SecY [K03076]
* tatC (IUZ65_000475): sec-independent protein translocase protein TatC [K03118]
* yajC (IUZ65_003070): preprotein translocase subunit YajC [K03210]
